Propanoate metabolism - Rhizobium sp. WYJ-E13
KEGG pathway rhiw00640
Organism: Rhizobium sp. WYJ-E13 (Prokaryotes > Bacteria > Alphaproteobacteria > Rhizobium)
Derived from the reference map by orthology, which does not show that the pathway is active here.
Class: Metabolism > Carbohydrate metabolism

Propanoyl-CoA metabolism, propanoyl-CoA => succinyl-CoA (module M00741, complete in this genome):
Step 1: Propanoyl-CoA => (S)-Methylmalonyl-CoA. ATP + Propanoyl-CoA + HCO3- <=> ADP + Orthophosphate + (S)-Methylmalonyl-CoA (R01859, EC 6.4.1.3). Catalysed by propionyl-CoA carboxylase alpha subunit: KQ933_07660; propionyl-CoA carboxylase beta subunit: KQ933_07690.
Step 2: (S)-Methylmalonyl-CoA <=> (R)-Methylmalonyl-CoA. (R)-Methylmalonyl-CoA <=> (S)-Methylmalonyl-CoA (R02765, EC 5.1.99.1). Catalysed by methylmalonyl-CoA/ethylmalonyl-CoA epimerase: mce (KQ933_05245).
Step 3: (R)-Methylmalonyl-CoA <=> Succinyl-CoA (R00833, EC 5.4.99.2). Catalysed by methylmalonyl-CoA mutase: scpA (KQ933_24355).

Further reactions:
  Propanoyl-CoA <=> Propenoyl-CoA. Electron-transferring flavoprotein + Propanoyl-CoA <=> Reduced electron-transferring flavoprotein + Propenoyl-CoA (R04432, EC 1.3.8.1). Catalysed by butyryl-CoA dehydrogenase: KQ933_24260.
  Propenoyl-CoA <=> 3-Hydroxypropionyl-CoA. 3-Hydroxypropionyl-CoA <=> Propenoyl-CoA + H2O (R03045, EC 4.2.1.17). Catalysed by enoyl-CoA hydratase: KQ933_21530; 3-hydroxyacyl-CoA dehydrogenase / enoyl-CoA hydratase / 3-hydroxybutyryl-CoA epimerase: KQ933_00960.
  3-Oxopropanoate => Acetyl-CoA. 3-Oxopropanoate + CoA + NAD+ <=> Acetyl-CoA + CO2 + NADH + H+ (R00705, EC 1.2.1.18, 1.2.1.27). Catalysed by malonate-semialdehyde dehydrogenase (acetylating) / methylmalonate-semialdehyde dehydrogenase: KQ933_01685.
  3-Oxopropanoate => Acetyl-CoA. 3-Oxopropanoate + CoA + NADP+ <=> Acetyl-CoA + CO2 + NADPH + H+ (R00706, EC 1.2.1.18). Catalysed by malonate-semialdehyde dehydrogenase (acetylating) / methylmalonate-semialdehyde dehydrogenase: KQ933_01685.
  (Z)-But-2-ene-1,2,3-tricarboxylate <=> (2S,3R)-3-Hydroxybutane-1,2,3-tricarboxylate. (2S,3R)-3-Hydroxybutane-1,2,3-tricarboxylate <=> (Z)-But-2-ene-1,2,3-tricarboxylate + H2O (R04425, EC 4.2.1.99). Catalysed by aconitate hydratase A / 2-methylisocitrate dehydratase: acnA (KQ933_18550).
  (2S,3R)-3-Hydroxybutane-1,2,3-tricarboxylate <=> Succinate. (2S,3R)-3-Hydroxybutane-1,2,3-tricarboxylate <=> Pyruvate + Succinate (R00409, EC 4.1.3.30). Catalysed by isocitrate/methylisocitrate lyase: aceA (KQ933_01605).
  Propanoyl-CoA <=> Propionyladenylate. Propionyladenylate + CoA <=> AMP + Propanoyl-CoA (R00926, EC 6.2.1.1). Catalysed by acetyl-CoA synthetase: KQ933_17720, acs (KQ933_19495).
  Propionyladenylate <=> Propanoate. ATP + Propanoate <=> Diphosphate + Propionyladenylate (R01354, EC 6.2.1.1). Catalysed by acetyl-CoA synthetase: KQ933_17720, acs.
  Propanoyl phosphate <=> Propanoyl-CoA. Propanoyl-CoA + Orthophosphate <=> Propanoyl phosphate + CoA (R00921, EC 2.3.1.8). Catalysed by phosphate acetyltransferase: KQ933_09385.
  Thiamin diphosphate + 2-Oxobutanoate => 2-(alpha-Hydroxypropyl)thiamine diphosphate. 2-Oxobutanoate + Thiamin diphosphate <=> 2-(alpha-Hydroxypropyl)thiamine diphosphate + CO2 (R10996, EC 1.2.4.4). Catalysed by 2-oxoisovalerate dehydrogenase E1 component subunit alpha: KQ933_24265; 2-oxoisovalerate dehydrogenase E1 component subunit beta: KQ933_24270.
  2-(alpha-Hydroxypropyl)thiamine diphosphate + Enzyme N6-(lipoyl)lysine <=> Enzyme N6-(S-propyldihydrolipoyl)lysine + Thiamin diphosphate (R10997, EC 1.2.4.4). Catalysed by 2-oxoisovalerate dehydrogenase E1 component subunit alpha: KQ933_24265; 2-oxoisovalerate dehydrogenase E1 component subunit beta: KQ933_24270.
  Enzyme N6-(S-propyldihydrolipoyl)lysine => Enzyme N6-(dihydrolipoyl)lysine + Propanoyl-CoA. Propanoyl-CoA + Enzyme N6-(dihydrolipoyl)lysine <=> CoA + Enzyme N6-(S-propyldihydrolipoyl)lysine (R10998, EC 2.3.1.168). Catalysed by 2-oxoisovalerate dehydrogenase E2 component (dihydrolipoyl transacylase): KQ933_24275.
  Enzyme N6-(dihydrolipoyl)lysine => Enzyme N6-(lipoyl)lysine. Enzyme N6-(dihydrolipoyl)lysine + NAD+ <=> Enzyme N6-(lipoyl)lysine + NADH + H+ (R07618, EC 1.8.1.4). Catalysed by dihydrolipoyl dehydrogenase: lpdA (KQ933_06805), lpdA (KQ933_18255), lpdA (KQ933_24280).
  Propanoate <=> Propanoyl phosphate. ATP + Propanoate <=> ADP + Propanoyl phosphate (R01353, EC 2.7.2.1). Catalysed by acetate kinase: KQ933_09390, KQ933_15850.
  Propenoyl-CoA => Propanoyl-CoA. Propanoyl-CoA + NADP+ <=> Propenoyl-CoA + NADPH + H+ (R00919, EC 1.3.1.-). Catalysed by acrylyl-CoA reductase (NADPH): KQ933_23325.
  3-Oxopropanoate <=> beta-Alanine. L-Alanine + 3-Oxopropanoate <=> Pyruvate + beta-Alanine (R00907, EC 2.6.1.18). Catalysed by beta-alanine--pyruvate transaminase: KQ933_13905, KQ933_28335.
  beta-Alanine <=> 3-Oxopropanoate. beta-Alanine + 2-Oxoglutarate <=> 3-Oxopropanoate + L-Glutamate (R00908, EC 2.6.1.19). Catalysed by 4-aminobutyrate aminotransferase / (S)-3-amino-2-methylpropionate transaminase / 5-aminovalerate transaminase: KQ933_28355.
  Acetyl-CoA => Malonyl-CoA. ATP + Acetyl-CoA + HCO3- <=> ADP + Orthophosphate + Malonyl-CoA (R00742, EC 6.4.1.2). Catalysed by acetyl-CoA carboxylase, biotin carboxylase subunit: accC (KQ933_06340); acetyl-CoA carboxylase carboxyl transferase subunit alpha: KQ933_18005; acetyl-CoA carboxylase carboxyl transferase subunit beta: accD (KQ933_19680); acetyl-CoA carboxylase biotin carboxyl carrier protein: accB (KQ933_06345).
  (S)-Methylmalonate semialdehyde => Propanoyl-CoA. (S)-Methylmalonate semialdehyde + CoA + NAD+ <=> Propanoyl-CoA + CO2 + NADH + H+ (R00935, EC 1.2.1.27). Catalysed by malonate-semialdehyde dehydrogenase (acetylating) / methylmalonate-semialdehyde dehydrogenase: KQ933_01685.
  Succinate <=> Succinyl-CoA. ATP + Succinate + CoA <=> ADP + Orthophosphate + Succinyl-CoA (R00405, EC 6.2.1.5). Catalysed by succinyl-CoA synthetase alpha subunit: sucD (KQ933_18290); succinyl-CoA synthetase beta subunit: sucC (KQ933_18295).
  Glycerone phosphate => Methylglyoxal. Glycerone phosphate <=> Methylglyoxal + Orthophosphate (R01016, EC 4.2.3.3). Catalysed by methylglyoxal synthase: KQ933_20495.

Modules complete in this genome:
  Propanoyl-CoA metabolism, propanoyl-CoA => succinyl-CoA (M00741)
